Cardiolipin Biosynthesis CL(10:0/15:1(9Z)/16:1(11Z)/29:0) (PW005081)

Organism: Saccharomyces cerevisiae S288C
Source: YMDB

Reactions of these enzymes among the pathway's metabolites:
1. PA(10:0/15:1(9Z)) + Hydrogen Ion + Cytidine triphosphate => Pyrophosphate + CDP-DG(10:0/15:1(9Z)); enzyme: Phosphatidate cytidylyltransferase (CDS1), Phosphatidate cytidylyltransferase, mitochondrial (TAM41)
2. CDP-DG(10:0/15:1(9Z)) + Glycerol 3-phosphate => PGP(16:0/16:0) + Hydrogen Ion + Cytidine monophosphate; enzyme: CDP-diacylglycerol--glycerol-3-phosphate 3-phosphatidyltransferase (PGS1)
3. PGP(16:0/16:0) + water => phosphate + PG(16:0/16:0); enzyme: Phosphatidylglycerophosphatase GEP4, mitochondrial (GEP4)
4. PG(16:0/16:0) + CDP-DG(16:1(11Z)/29:0) => Cytidine monophosphate + Hydrogen Ion + CL(10:0/15:1(9Z)/16:1(11Z)/29:0); enzyme: Cardiolipin synthase (CRD1)
5. CL(10:0/15:1(9Z)/16:1(11Z)/29:0) => 1-MLCL(0:0/16:0/16:0/16:0); enzyme: Cld1p (N1P9W4)
6. 2-MLCL(16:0/16:0/16:0/0:0) => CL(10:0/15:1(9Z)/16:1(11Z)/29:0); enzyme: Taz1p (N1NWI7)

Proteins:
Probable 1-acyl-sn-glycerol-3-phosphate acyltransferase (SLC1, YDL052C, P33333); Glycerol-3-phosphate O-acyltransferase 1 (GPT1, YBL011W, P32784); Glycerol-3-phosphate O-acyltransferase 2 (GPT2, YKR067W, P36148); Lysophospholipid acyltransferase (ALE1, YOR175C, Q08548); CDP-diacylglycerol--glycerol-3-phosphate 3-phosphatidyltransferase (PGS1, YCL004W, P25578); Phosphatidate cytidylyltransferase (CDS1, YBR029C, P38221); Cardiolipin synthase (CRD1, YDL142C, Q07560); Lipase 5 (TGL5, YOR081C, Q12043); Lipase 4 (TGL4, YKR089C, P36165); Phosphatidylglycerophosphatase GEP4, mitochondrial (GEP4, YHR100C, P38812); Taz1p (N1NWI7); Cld1p (N1P9W4); Mitochondrial distribution and morphology protein 35 (MDM35, YKL053C-A, O60200); Mitochondrial distribution and morphology protein 10 (MDM10, YAL010C, P18409); Maintenance of mitochondrial morphology protein 1 (MMM1, YLL006W, P41800); Mitochondrial distribution and morphology protein 34 (MDM34, YGL219C, P53083); Phosphatidate cytidylyltransferase, mitochondrial (TAM41, YGR046W, P53230); Protein UPS1, mitochondrial (UPS1, YLR193C, Q05776); Lysophosphatidic acid:oleoyl-CoA acyltransferase 1 (LOA1, YPR139C, Q06508); Mitochondrial distribution and morphology protein 12 (MDM12, YOL009C, Q92328)

Metabolites:
Coenzyme A; Glycerol 3-phosphate; Pyrophosphate; LPA(16:0/0:0); Cytidine triphosphate; Palmityl-CoA; Dihydroxyacetone phosphate; Cytidine monophosphate; NADPH; NADP; hexadec-2-enoyl-CoA; palmitoyl-CoA; hydron; water; phosphate; PA(16:0/16:1(9Z)); CL(10:0/15:1(9Z)/16:1(11Z)/29:0); 1-MLCL(0:0/16:0/16:0/16:0); 2-MLCL(16:0/16:0/16:0/0:0); CDP-DG(10:0/15:1(9Z)); CDP-DG(16:1(11Z)/29:0); PA(10:0/15:1(9Z)); PGP(16:0/16:0); PG(16:0/16:0); Glycerone phosphate